Reactions with no subsystem in Alistipes sp. CHKCI003 (metagenomic species pangenome msp_0543c) (part 2 of 2)
Subsystem of Gut microbiome atlas model msp_0543c, a genome-scale metabolic model of Alistipes sp. CHKCI003 (metagenomic species pangenome msp_0543c). It holds 356 reactions.

- ATP + NH3 + Undecaprenyl-diphospho-N-acetylmuramoyl-(N-acetylglucosamine)-L-alanyl-D-glutamyl-L-lysyl-D-alanyl-D-alanine → ADP + Phosphate + H+ + Undecaprenyl-diphospho-N-acetylmuramoyl-(N-acetylglucosamine)-L-alanyl-D-glutaminyl-L-lysyl-D-alanyl-D-alanine in the cytosol. Undecaprenyl-diphospho-N-acetylmuramoyl-(N-acetylglucosamine)- (EC 6.3.1.2), no gene assigned.
- NADH + 2 O2 + 2 NO → NAD + H+ + 2 Nitrate in the cytosol. nitric oxide, NAD(P)H2:oxygen oxidoreductase (EC 1.14.12.17), no gene assigned.
- NADPH + 2 O2 + 2 NO → NADP + H+ + 2 Nitrate in the cytosol. nitric oxide, NADPH2:oxygen oxidoreductase (EC 1.14.12.17), no gene assigned.
- NADPH + H+ + 2-Aminomalonate semialdehyde → NADP + L-Serine in the cytosol. L-serine:NADP+ 3-oxidoreductase (EC 1.1.1.276), no gene assigned.
- L-Serine + CDP-diacylglycerol → CMP + phosphatidylserine (Ecoli) in the cytosol. Phosphatidylserine syntase (Ecoli) (EC 2.7.8.8), no gene assigned.
- H+ + phosphatidylserine (Ecoli) → CO2 + Phosphatidylethanolamine (Ecoli) in the cytosol. Phosphatidylserine decarboxylase (Ecoli) (EC 4.1.1.65), no gene assigned.
- NADPH + H+ + GDP-4-keto-6-L-deoxygalactose → NADP + GDP-L-fucose in the cytosol. rxn04866 (EC 1.1.1.271), no gene assigned.
- Isopentenyldiphosphate + all trans Decaprenyl diphosphate → PPi + Bactoprenyl diphosphate in the cytosol. di-trans,poly-cis-decaprenyl-diphosphate:isopentenyl-diphosphate (EC 2.5.1.31), no gene assigned.
- Undecaprenyl-diphospho-N-acetylmuramoyl--N-acetylglucosamine-L-ala-D-glu-meso-2-6-diaminopimeloyl-D-ala-D-ala + two linked disacharide pentapeptide murein units (uncrosslinked, middle of chain) ⇌ Bactoprenyl diphosphate + three linked disacharide pentapeptide murein units (uncrosslinked, middle of chain) in the cytosol. murein polymerizing transglycosylase 2 (three linked units), no gene assigned.
- three linked disacharide pentapeptide murein units (uncrosslinked, middle of chain) ⇌ 2 D-Alanine + three disacharide linked murein units (pentapeptide crosslinked tetrapeptide (A2pm->D-ala) tetrapeptide corsslinked tetrapeptide (A2pm->D-ala)) (middle of chain) in the cytosol. murein crosslinking transpeptidase 1A:(A2pm->D-ala) (periplasm), no gene assigned.
- H2O + two disacharide linked murein units, pentapeptide crosslinked tetrapeptide (A2pm->D-ala) (middle of chain) ⇌ D-Alanine + two disacharide linked murein units, tetrapeptide corsslinked tetrapeptide (A2pm->D-ala) (middle of chain) in the cytosol. murein D,D-carboxypeptidase (murein5px4p) (periplasm) (EC 3.4.16.4), no gene assigned.
- H2O + three disacharide linked murein units (pentapeptide crosslinked tetrapeptide (A2pm->D-ala) tetrapeptide corsslinked tetrapeptide (A2pm->D-ala)) (middle of chain) ⇌ D-Alanine + three disacharide linked murein units (tetrapeptide crosslinked tetrapeptide (A2pm->D-ala) & tetrapeptide corsslinked tetrapeptide (A2pm->D-ala)) (middle of chain) in the cytosol. murein D,D-carboxypeptidase (murein5px4px4p) (periplasm) (EC 3.4.16.4), no gene assigned.
- H2O + two linked disacharide pentapeptide murein units (uncrosslinked, middle of chain) ⇌ D-Alanine + two linked disacharide pentapeptide and tetrapeptide murein units (uncrosslinked, middle of chain) in the cytosol. murein D,D-carboxypeptidase (murein5p5p) (periplasm) (EC 3.4.16.4), no gene assigned.
- H2O + two linked disacharide pentapeptide and tetrapeptide murein units (uncrosslinked, middle of chain) ⇌ D-Alanine + two linked disacharide tetrapeptide murein units (uncrosslinked, middle of chain) in the cytosol. murein D,D-carboxypeptidase (murein5p4p) (periplasm) (EC 3.4.16.4), no gene assigned.
- H2O + two linked disacharide pentapeptide and tripeptide murein units (uncrosslinked, middle of chain) ⇌ D-Alanine + two linked disacharide tetrapeptide and tripeptide murein units (uncrosslinked, middle of chain) in the cytosol. murein D,D-carboxypeptidase (murein5p3p) (periplasm) (EC 3.4.16.4), no gene assigned.
- H2O + two linked disacharide tetrapeptide murein units (uncrosslinked, middle of chain) ⇌ D-Alanine + two linked disacharide tetrapeptide and tripeptide murein units (uncrosslinked, middle of chain) in the cytosol. murein L,D-carboxypeptidase (murein4p4p) (periplasm) (EC 3.4.17.13), no gene assigned.
- H2O + two linked disacharide tetrapeptide and tripeptide murein units (uncrosslinked, middle of chain) ⇌ D-Alanine + two linked disacharide tripeptide murein units (uncrosslinked, middle of chain) in the cytosol. murein L,D-carboxypeptidase (murein4p3p) (periplasm) (EC 3.4.17.13), no gene assigned.
- H2O + two disacharide linked murein units, pentapeptide crosslinked tetrapeptide (A2pm->D-ala) (middle of chain) ⇌ two linked disacharide pentapeptide and tetrapeptide murein units (uncrosslinked, middle of chain) in the cytosol. murein D,D-endopeptidase (murein5px4p) (periplasm), no gene assigned.
- H2O + 5'-Ribonucleotide → Phosphate + H+ + Ribonucleoside in the cytosol. 5'-ribonucleotide phosphohydrolase (EC 3.1.3.5), no gene assigned.
- ATP + CoA + H+ + fa1 → PPi + AMP + fa1coa in the cytosol. FACOAL140(ISO) (EC 6.2.1.3), no gene assigned.
- ATP + CoA + H+ + fa4 → PPi + AMP + fa4coa in the cytosol. FACOAL150(anteiso) (EC 6.2.1.3), no gene assigned.
- ATP + CoA + H+ + fa3 → PPi + AMP + fa3coa in the cytosol. FACOAL150(ISO) (EC 6.2.1.3), no gene assigned.
- ATP + CoA + H+ + fa6 → PPi + AMP + fa6coa in the cytosol. FACOAL160(ISO) (EC 6.2.1.3), no gene assigned.
- ATP + CoA + H+ + fa12 → PPi + AMP + fa12coa in the cytosol. FACOAL170(anteiso) (EC 6.2.1.3), no gene assigned.
- ATP + CoA + H+ + fa11 → PPi + AMP + fa11coa in the cytosol. FACOAL170(ISO) (EC 6.2.1.3), no gene assigned.
- H2O2 + 2 Cl- + 2 RH ⇌ 2 H2O + 2 RCl in the cytosol. Chloride:hydrogen-peroxide oxidoreductase (EC 1.11.1.10), no gene assigned.
- H2O2 + Cl- + RH ⇌ 2 H2O + RCl in the cytosol. chloride:hydrogen-peroxide oxidoreductase (EC 1.11.1.10), no gene assigned.
- H2O + 3-Acylpyruvate → Pyruvate + Carboxylic acid + H+ in the cytosol. 3-Acylpyruvate acylhydrolase (EC 3.7.1.5), no gene assigned.
- H2O + Phosphate monoester → Phosphate + Alcohol + H+ in the cytosol. Orthophosphoric-monoester phosphohydrolase (alkaline optimum) (EC 3.1.3.1, 3.1.3.2), no gene assigned.
- 2 S-Adenosyl-L-methionine + S + Dethiobiotin → 2 L-Methionine + BIOT + 2 5'-Deoxyadenosine in the cytosol. Dethiobiotin:sulfur sulfurtransferase (EC 2.8.1.6), no gene assigned.
- 2 NADH + H+ + L-Histidine → H2O + 2 NAD + L-Histidinal in the cytosol. L-Histidinal:NAD+ oxidoreductase (EC 1.1.1.23), no gene assigned.
- O2 + (S)-2-Hydroxyacid → H2O2 + 2-Oxo acid in the cytosol. (S)-2-Hydroxy-acid:oxygen 2-oxidoreductase (EC 1.1.3.15), no gene assigned.
- NADH + NH3 + 2-Oxo acid → H2O + NAD + alpha-Amino acid in the cytosol. rxn05778 (EC 1.4.1.1, 1.4.1.2, 1.4.1.3, 1.4.1.4, 1.4.1.5, 1.4.1.7, 1.4.1.8, 1.4.1.9, 1.4.1.10, 1.4.1.12, 1.4.1.15, 1.4.1.19, 1.4.1.20), no gene assigned.
- NADPH + NH3 + 2-Oxo acid → H2O + NADP + alpha-Amino acid in the cytosol. rxn05779 (EC 1.4.1.1, 1.4.1.2, 1.4.1.3, 1.4.1.4, 1.4.1.5, 1.4.1.7, 1.4.1.8, 1.4.1.9, 1.4.1.10, 1.4.1.12, 1.4.1.15, 1.4.1.19, 1.4.1.20), no gene assigned.
- NADH + H+ + trans-2,3-Dehydroacyl-[acyl-carrier protein] → NAD + Acyl-[acyl-carrier protein] in the cytosol. acyl-[acyl-carrier-protein]:NAD+ oxidoreductase (EC 1.3.1.9), no gene assigned.
- NADH + H+ + Q → NAD + QH2 in the cytosol. NADH:ubiquinone oxidoreductase (EC 1.6.5.3), no gene assigned.
- H2O + Protein tyrosine phosphate → Phosphate + H+ + Protein tyrosine in the cytosol. Protein-tyrosine-phosphate phosphohydrolase (EC 3.1.3.48), no gene assigned.
- S-Adenosyl-L-methionine + DNA adenine → S-Adenosyl-homocysteine + H+ + DNA 6-methylaminopurine in the cytosol. rxn06285 (EC 2.1.1.72), no gene assigned.
- S-Adenosyl-L-methionine + DNA cytosine → S-Adenosyl-homocysteine + H+ + DNA N4-methylcytosine in the cytosol. S-Adenosyl-L-methionine:DNA-cytosine N-methyltransferase (EC 2.1.1.113), no gene assigned.
- tRNA uridine → tRNA pseudouridine in the cytosol. tRNA-uridine uracilmutase (EC 5.4.99.12), no gene assigned.
- H2O + alpha-L-Fucoside → Alcohol + L-Fucose in the cytosol. alpha-L-fucoside fucohydrolase (EC 3.2.1.51), no gene assigned.
- (R)-3-Hydroxyacyl-CoA ⇌ H2O + cis-2,3-Dehydroacyl-CoA in the cytosol. (3R)-3-Hydroxyacyl-CoA hydro-lyase (EC 4.2.1.17), no gene assigned.
- 3 NADP + 9 H+ + Selenite → 3 H2O + 3 NADPH + Selenide in the cytosol. Hydrogen selenide:NADP+ oxidoreductase (EC 1.8.1.2), no gene assigned.
- Base Q + tRNA guanine → H+ + Guanine + tRNA queuine in the cytosol. tRNA-guanine:queuine tRNA-ribosyltransferase (EC 2.4.2.29), no gene assigned.
- H2O + (S)-2-Haloacid ⇌ 2 H+ + Halide + (R)-2-Hydroxyacid in the cytosol. (S)-2-haloacid halidohydrolase (EC 3.8.1.2, 3.8.1.10), no gene assigned.
- NAD + Protein dithiol → NADH + H+ + Protein disulfide in the cytosol. NADH:protein-disulfide oxidoreductase (EC 1.8.1.8), no gene assigned.
- NADP + Protein dithiol ⇌ NADPH + H+ + Protein disulfide in the cytosol. NADPH:protein-disulfide oxidoreductase (EC 1.8.1.8), no gene assigned.
- UDP-glucose + (Glycerophosphate)n ⇌ UDP + alpha-D-Glucosylpoly(glycerol phosphate) in the cytosol. UDPglucose:poly(glycerol-phosphate) alpha-D-glucosyltransferase (EC 2.4.1.52), no gene assigned.
- H2O + S-(2-Hydroxyacyl)glutathione → GSH + 2-Hydroxy carboxylate in the cytosol. S-(2-Hydroxyacyl)glutathione hydrolase (EC 3.1.2.6), no gene assigned.
- H2O + N-Substituted aminoacyl-tRNA → H+ + tRNA + N-Substituted amino acid in the cytosol. Aminoacyl-tRNA aminoacylhydrolase (EC 3.1.1.29), no gene assigned.
- H2O + GM1 → Galactose + GM2 in the cytosol. D-Galactosyl-N-acetyl-D-galactosaminyl-(N-acetylneuraminyl)-D- (EC 3.2.1.23), no gene assigned.
- H2O + Cyanoglycoside → D-Glucose + Cyanohydrin in the cytosol. Cyanoglycoside glucohydrolase (EC 3.2.1.21), no gene assigned.
- H2O + Formyl-L-methionyl peptide ⇌ Formate + H+ + Methionyl peptide in the cytosol. Formyl-L-methionyl peptide amidohydrolase (EC 3.5.1.88), no gene assigned.
- H2O + Amide → NH3 + Carboxylic acid in the cytosol. rxn07056 (EC 3.5.1.1, 3.5.1.2, 3.5.1.3, 3.5.1.4, 3.5.1.5, 3.5.1.6, 3.5.1.12, 3.5.1.19, 3.5.1.20, 3.5.1.29, 3.5.1.30, 3.5.1.35, 3.5.1.38, 3.5.1.42, 3.5.1.43, 3.5.1.44), no gene assigned.
- NADH + H+ + Chinone → NAD + Quinol in the cytosol. NADH:quinone oxidoreductase (EC 1.6.5.2), no gene assigned.
- NADPH + H+ + 3-oxo-cis-dodec-5-enoyl-[acyl-carrier protein] → NADP + (R)-3-hydroxy-cis-dodec-5-enoyl-[acyl-carrier protein] in the cytosol. 3-oxoacyl-[acyl-carrier-protein] reductase (n-C12:1) (EC 1.1.1.100), no gene assigned.
- NADPH + H+ + 3-oxo-cis-myristol-7-eoyl-[acyl-carrier protein] → NADP + (R)-3-hydroxy-cis-myristol-7-eoyl-[acyl-carrier protein] in the cytosol. 3-oxoacyl-[acyl-carrier-protein] reductase (n-C14:1) (EC 1.1.1.100), no gene assigned.
- NADPH + H+ + 3-oxo-cis-palm-9-eoyl-[acyl-carrier protein] → NADP + (R)-3-hydroxy-cis-palm-9-eoyl-[acyl-carrier protein] in the cytosol. 3-oxoacyl-[acyl-carrier-protein] reductase (n-C16:1) (EC 1.1.1.100), no gene assigned.
- NADPH + H+ + 3-Oxooctadecanoyl-[acyl-carrier protein] → NADP + R-3-Hydroxyoctadecanoyl-acyl-carrierprotein- in the cytosol. 3-oxoacyl-[acyl-carrier-protein] reductase (n-C18:0) (EC 1.1.1.100), no gene assigned.
- NADPH + H+ + 3-oxo-cis-vacc-11-enoyl-[acyl-carrier protein] → NADP + (R)-3-hydroxy-cis-vacc-11-enoyl-[acyl-carrier protein] in the cytosol. 3-oxoacyl-[acyl-carrier-protein] reductase (n-C18:1) (EC 1.1.1.100), no gene assigned.
- NADPH + H+ + Acetoacetyl-ACP → NADP + (R)-3-Hydroxyacyl-[acyl-carrier protein] in the cytosol. 3-oxoacyl-[acyl-carrier-protein] reductase (n-C4:0) (EC 1.1.1.100), no gene assigned.
- S-Adenosyl-L-methionine + S + Dethiobiotin → L-Methionine + H+ + BIOT + 5'-Deoxyadenosine in the cytosol. Biotin synthase (EC 2.8.1.6), no gene assigned.
- ATP + 1,2-Diacyl-sn-glycerol didodecanoyl → ADP + 1,2-didodecanoyl-sn-glycerol 3-phosphate in the cytosol. diacylglycerol kinase (n-C12:0) (EC 2.7.1.107), no gene assigned.
- ATP + 1,2-Diacyl-sn-glycerol ditetradecanoyl → ADP + 1,2-ditetradecanoyl-sn-glycerol 3-phosphate in the cytosol. diacylglycerol kinase (n-C14:0) (EC 2.7.1.107), no gene assigned.
- ATP + 1,2-Diacyl-sn-glycerol ditetradec-7-enoyl → ADP + 1,2-ditetradec-7-enoyl-sn-glycerol 3-phosphate in the cytosol. diacylglycerol kinase (n-C14:1) (EC 2.7.1.107), no gene assigned.
- ATP + 1,2-Diacyl-sn-glycerol dihexadecanoyl → ADP + 1,2-dihexadecanoyl-sn-glycerol 3-phosphate in the cytosol. diacylglycerol kinase (n-C16:0) (EC 2.7.1.107), no gene assigned.
- ATP + 1,2-Diacyl-sn-glycerol dihexadec-9-enoyl → ADP + 1,2-dihexadec-9-enoyl-sn-glycerol 3-phosphate in the cytosol. diacylglycerol kinase (n-C16:1) (EC 2.7.1.107), no gene assigned.
- ATP + 1,2-Diacyl-sn-glycerol dioctadecanoyl → ADP + 1,2-dioctadecanoyl-sn-glycerol 3-phosphate in the cytosol. diacylglycerol kinase (n-C18:0) (EC 2.7.1.107), no gene assigned.
- ATP + 1,2-Diacyl-sn-glycerol dioctadec-11-enoyl → ADP + 1,2-dioctadec-11-enoyl-sn-glycerol 3-phosphate in the cytosol. diacylglycerol kinase (n-C18:1) (EC 2.7.1.107), no gene assigned.
- NADH + H+ + trans-3-cis-5-dodecenoyl-[acyl-carrier protein] → NAD + cis-dodec-5-enoyl-[acyl-carrier protein] in the cytosol. enoyl-[acyl-carrier-protein] reductase (NADH) (n-C12:1) (EC 1.3.1.9), no gene assigned.
- NADH + H+ + trans-3-cis-7-myristoleoyl-[acyl-carrier protein] → NAD + Tetradecenoyl-ACP in the cytosol. enoyl-[acyl-carrier-protein] reductase (NADH) (n-C14:1) (EC 1.3.1.9), no gene assigned.
- H2O + Tetradecenoyl-ACP → H+ + ACP + tetradecenoate in the cytosol. fatty-acyl-ACP hydrolase (EC 3.1.2.14), no gene assigned.
- ATP + CoA + H+ + tetradecenoate → PPi + AMP + Tetradecenoyl-CoA in the cytosol. fatty-acid-CoA ligase (tetradecenoate transport via vectoral Co-A coupling) (EC 6.2.1.3), no gene assigned.
- NADH + H+ + trans-3-cis-9-palmitoleoyl-[acyl-carrier protein] → NAD + Hexadecenoyl-ACP in the cytosol. enoyl-[acyl-carrier-protein] reductase (NADH) (n-C16:1) (EC 1.3.1.9), no gene assigned.
- H2O + Hexadecenoyl-ACP → H+ + ACP + hexadecenoate in the cytosol. fatty-acyl-ACP hydrolase (EC 3.1.2.14), no gene assigned.
- ATP + CoA + H+ + hexadecenoate → PPi + AMP + Hexadecenoyl-CoA in the cytosol. fatty-acid-CoA ligase (hexadecenoate transport via vectoral Co-A coupling) (EC 6.2.1.3), no gene assigned.
- NADH + H+ + trans-octadec-2-enoyl-[acyl-carrier protein] → NAD + Octadecanoyl-ACP in the cytosol. enoyl-[acyl-carrier-protein] reductase (NADH) (n-C18:0) (EC 1.3.1.9), no gene assigned.
- NADH + H+ + trans-3-cis-11-vacceoyl-[acyl-carrier protein] → NAD + Octadecenoyl-ACP in the cytosol. enoyl-[acyl-carrier-protein] reductase (NADH) (n-C18:1) (EC 1.3.1.9), no gene assigned.
- H2O + Octadecenoyl-ACP → H+ + ACP + octadecenoate in the cytosol. fatty-acyl-ACP hydrolase (EC 3.1.2.14), no gene assigned.
- ATP + CoA + H+ + octadecenoate → PPi + AMP + Octadecenoyl-CoA in the cytosol. fatty-acid-CoA ligase (octadecenoate transport via vectoral Co-A coupling) (EC 6.2.1.3), no gene assigned.
- H2O + (2E)-Octadecenoyl-CoA → (S)-3-Hydroxyoctadecanoyl-CoA in the cytosol. 3-hydroxyacyl-CoA dehydratase (3-hydroxyoctadecanoyl-CoA) (EC 4.2.1.17), no gene assigned.
- ATP + CoA + H+ + Decanoate → PPi + AMP + Decanoyl-CoA in the cytosol. fatty-acid-CoA ligase (decanoate transport via vectoral Co-A coupling) (EC 6.2.1.3), no gene assigned.
- ATP + CoA + H+ + ddca → PPi + AMP + Lauroyl-CoA in the cytosol. fatty-acid-CoA ligase (dodecanoate transport via vectoral Co-A coupling) (EC 6.2.1.3), no gene assigned.
- ATP + CoA + H+ + ocdca → PPi + AMP + strcoa in the cytosol. fatty-acid-CoA ligase (octadecanoate transport via vectoral Co-A coupling) (EC 6.2.1.3), no gene assigned.
- ATP + CoA + H+ + Hexanoate → PPi + AMP + Hexanoyl-CoA in the cytosol. fatty-acid-CoA ligase (hexanoate transport via vectoral Co-A coupling) (EC 6.2.1.3), no gene assigned.
- ATP + CoA + H+ + octanoate → PPi + AMP + Octanoyl-CoA in the cytosol. fatty-acid-CoA ligase (octanoate transport via vectoral Co-A coupling) (EC 6.2.1.3), no gene assigned.
- H2O + Glycerophosphoserine → L-Serine + Glycerol-3-phosphate in the cytosol. Glycerophosphodiester phosphodiesterase (Glycerophosphoserine) (EC 3.1.4.46), no gene assigned.
- H2O + Glycerophosphoglycerol → Glycerol-3-phosphate + Glycerol in the cytosol. Glycerophosphodiester phosphodiesterase (Glycerophosphoglycerol) (EC 3.1.4.46), no gene assigned.
- ATP + L-Lysine + H+ + tRNA(Lys) → PPi + AMP + L-Lysine-tRNA (Lys) in the cytosol. Lysyl-tRNA synthetase (EC 6.1.1.6), no gene assigned.
- H2O + two disacharide linked murein units, pentapeptide crosslinked tetrapeptide (A2pm->D-ala) (middle of chain) ⇌ Ala-Ala + two disacharide linked murein units, tripeptide crosslinked tetrapeptide (A2pm->D-ala) (middle of chain) in the cytosol. murein L,D-carboxypeptidase (murein5px4p) (periplasm) (EC 3.4.17.13), no gene assigned.
- H2O + two linked disacharide pentapeptide murein units (uncrosslinked, middle of chain) ⇌ Ala-Ala + two linked disacharide pentapeptide and tripeptide murein units (uncrosslinked, middle of chain) in the cytosol. murein L,D-carboxypeptidase (murein5p5p) (periplasm) (EC 3.4.17.13), no gene assigned.
- H2O + two disacharide linked murein units, pentapeptide corsslinked tripeptide (A2pm->A2pm) (middle of chain) ⇌ Ala-Ala + two disacharide linked murein units, tripeptide crosslinked tripeptide (A2pm->A2pm) (middle of chain) in the cytosol. murein L,D-carboxypeptidase (murein5px3p) (periplasm) (EC 3.4.17.13), no gene assigned.
- H2O + dIMP → Phosphate + H+ + Deoxyinosine in the cytosol. 5'-nucleotidase (dIMP) (EC 3.1.3.5), no gene assigned.
- H2O + UDP-N-acetyl-D-galactosamine → UMP + N-Acetyl-D-galactosamine 1-phosphate in the cytosol. UDP-N-acetyl-D-galactosamine pyrophosphohydrolase (periplasm) (EC 3.6.1.45), no gene assigned.
- H2O + N-Acetyl-D-galactosamine 1-phosphate → Phosphate + H+ + N-Acetyl-D-chondrosamine in the cytosol. N-acetyl-D-galactosamine 1-phosphatase (periplasm) (EC 3.1.3.10), no gene assigned.
- H2O + UDP-N-acetylglucosamine → UMP + N-Acetyl-D-glucosamine1-phosphate in the cytosol. UDP-N-acetyl-D-glucosamine pyrophosphohydrolase (periplasm) (EC 3.6.1.45), no gene assigned.
- H2O + N-Acetyl-D-glucosamine1-phosphate → Phosphate + H+ + N-Acetyl-D-glucosamine in the cytosol. N-acetyl-D-glucosamine 1-phosphatase (periplasm) (EC 3.1.3.10), no gene assigned.
- H2O + UDP-galactose → UMP + D-Galactose 1-phosphate in the cytosol. UDPgalactose pyrophosphohydrolase (EC 3.6.1.45), no gene assigned.
- H2O + D-Galactose 1-phosphate → Phosphate + H+ + Galactose in the cytosol. D-galactose 1-phosphatase (EC 3.1.3.10), no gene assigned.
- H2O + UDPglucuronate → UMP + D-Glucuronate 1-phosphate in the cytosol. UDP-D-glucuronate pyrophosphohydrolase (periplasm) (EC 3.6.1.45), no gene assigned.
- Amylose ⇌ Glycogen in the cytosol. 1,4-alpha-glucan branching enzyme (EC 2.4.1.18), no gene assigned.
- Phosphate + H+ + Glycogen ⇌ Glucose-1-phosphate + glycogen(n-1) in the cytosol. cpd00155 phosphorylase (EC 2.4.1.1), no gene assigned.
- Phosphate + H+ + branching glycogen ⇌ Glucose-1-phosphate + glycogen(n-1)branch in the cytosol. glycogen phosphorylase (EC 2.4.1.1), no gene assigned.
- ADPglucose + glycogen(n-1) ⇌ ADP + Glycogen in the cytosol. glycogen synthase (ADPGlc) (EC 2.4.1.21), no gene assigned.
- Glycogen ⇌ branching glycogen in the cytosol. 1,4-alpha-glucan branching enzyme (glycogen -> bglycogen) (EC 2.4.1.18), no gene assigned.
- UDP-glucose + glycogen(n-1) ⇌ UDP + Glycogen in the cytosol. glycogen synthase (UDPGlc) (EC 2.4.1.11), no gene assigned.
- ATP + CoA + H+ + hexacosanoate → PPi + AMP + Hexacosanoyl-CoA in the cytosol. fatty-acid--CoA ligase (n-C26:0), peroxisomal (EC 6.2.1.3), no gene assigned.
- ATP + CoA + H+ + tetracosanoate → PPi + AMP + Lignoceroyl-CoA in the cytosol. fatty-acid--CoA ligase (n-C24:0), peroxisomal (EC 6.2.1.3), no gene assigned.
- H2O + Octadecynoyl-ACP → H+ + ACP + octadecynoate in the cytosol. fatty-acyl-ACP hydrolase (EC 3.1.2.14), no gene assigned.
- ATP + CoA + H+ + octadecynoate → PPi + AMP + Octadecynoyl-CoA in the cytosol. fatty-acid--CoA ligase (octadecynoate) (EC 6.2.1.3), no gene assigned.
- H2O + trans-Hexacos-2-enoyl-CoA ⇌ (S)-3-Hydroxyhexacosyl-CoA in the cytosol. 3-hydroxyacyl-CoA dehydratase (3-hydroxyhexacosyl-CoA), peroxisomal (EC 4.2.1.17), no gene assigned.
- NADH + H+ + Ubiquinone-6 → NAD + Ubiquinol-6 in the cytosol. NADH dehydrogenase, mitochondrial (EC 1.6.99.3), no gene assigned.
- S + Dethiobiotin → 2 H+ + BIOT in the cytosol. biotin synthase (EC 2.8.1.6), no gene assigned.
- AIR → Phosphate + Glycolaldehyde + Toxopyrimidine in the cytosol. 4-amino-5-hydroxymethyl-2-methylpyrimidine synthetase, no gene assigned.
- Starch ⇌ Dextrin in the cytosol. alpha-amylase (EC 3.2.1.1), no gene assigned.
- H2O + 1,4-beta-D-Xylan ⇌ Xylose in the cytosol. xylan 1,4-beta-xylosidase (EC 3.2.1.37), no gene assigned.
- ATP + CoA + Fatty acid (Iso-C16:1) → PPi + AMP + Iso-C16:1 CoA in the cytosol. fatty-acid--CoA ligase (Iso-C16:1) (EC 6.2.1.3), no gene assigned.
- ATP + CoA + Fatty acid (Anteiso-C17:1) → PPi + AMP + Anteiso-C17:1 CoA in the cytosol. fatty-acid--CoA ligase (anteiso-C17:1) (EC 6.2.1.3), no gene assigned.
- ATP + CoA + Fatty acid (Iso-C17:1) → PPi + AMP + Iso-C17:1 CoA in the cytosol. fatty-acid--CoA ligase (Iso-C17:1) (EC 6.2.1.3), no gene assigned.
- H2O + CMP + H+ → NH3 + UMP in the cytosol. dCMP deaminase (CMP) (EC 3.5.4.12), no gene assigned.
- NAD + GTP → NADP + GDP in the cytosol. NAD kinase (GTP) (EC 2.7.1.23), no gene assigned.
- NAD + dGTP → NADP + dGDP in the cytosol. NAD kinase (dGTP) (EC 2.7.1.23), no gene assigned.
- NAD + TTP → NADP + dTDP in the cytosol. NAD kinase (dTTP) (EC 2.7.1.23), no gene assigned.
- H2O + ATP + Cbl ⇌ Phosphate + PPi + Calomide in the cytosol. cob(I)alamin adenosyltransferase (EC 2.5.1.17), no gene assigned.
- 45 CDPglycerol + N-Acetyl-beta-D-mannosaminyl-1,4-N-acetyl-D- glucosaminyldiphosphoundecaprenol → 45 CMP + Prenol-45n teichoic acid in the cytosol. CDP-glycerol:poly(glycerophosphate) glycerophosphotransferase (EC 2.7.8.12), no gene assigned.
- 45 UDP-glucose + Prenol-45n teichoic acid → 45 UDP + Prenol-45n teichoic acid-glucose substituted in the cytosol. Poly(glycerol-phosphate) alpha-glucosyltransferase (EC 2.4.1.52), no gene assigned.
- CO2 + Diisoheptadecanoylphosphatidylethanolamine → 2 H+ + Diisoheptadecanoylphosphatidylserine in the cytosol. isoheptadecanoyl-phosphatidylserine decarboxylase (EC 4.1.1.65), no gene assigned.
- CO2 + Dianteisoheptadecanoylphosphatidylethanolamine → 2 H+ + Dianteisoheptadecanoylphosphatidylserine in the cytosol. anteisoheptadecanoyl-phosphatidylserine decarboxylase (EC 4.1.1.65), no gene assigned.
- CO2 + Diisotetradecanoylphosphatidylethanolamine → 2 H+ + Diisotetradecanoylphosphatidylserine in the cytosol. isotetradecanoyl-phosphatidylserine decarboxylase (EC 4.1.1.65), no gene assigned.
- CO2 + Diisopentadecanoylphosphatidylethanolamine → 2 H+ + Diisopentadecanoylphosphatidylserine in the cytosol. isopentadecanoyl-phosphatidylserine decarboxylase (EC 4.1.1.65), no gene assigned.
- CO2 + Dianteisopentadecanoylphosphatidylethanolamine → 2 H+ + Dianteisopentadecanoylphosphatidylserine in the cytosol. anteisopentadecanoyl-phosphatidylserine decarboxylase (EC 4.1.1.65), no gene assigned.
- CO2 + Diisohexadecanoylphosphatidylethanolamine → 2 H+ + Diisohexadecanoylphosphatidylserine in the cytosol. isohexadecanoyl-phosphatidylserine decarboxylase (EC 4.1.1.65), no gene assigned.
- ATP + 1,2-Diisoheptadecanoyl-sn-glycerol → ADP + 1,2-diisoheptadecanoyl-sn-glycerol 3-phosphate in the cytosol. isoheptadecanoyl-Diacylglycerol kinase (EC 2.7.1.107), no gene assigned.
- ATP + 1,2-Dianteisoheptadecanoyl-sn-glycerol → ADP + 1,2-dianteisoheptadecanoyl-sn-glycerol 3-phosphate in the cytosol. anteisoheptadecanoyl-Diacylglycerol kinase (EC 2.7.1.107), no gene assigned.
- ATP + 1,2-Diisotetradecanoyl-sn-glycerol → ADP + 1,2-diisotetradecanoyl-sn-glycerol 3-phosphate in the cytosol. isotetradecanoyl-Diacylglycerol kinase (EC 2.7.1.107), no gene assigned.
- ATP + 1,2-Diisopentadecanoyl-sn-glycerol → ADP + 1,2-diisopentadecanoyl-sn-glycerol 3-phosphate in the cytosol. isopentadecanoyl-Diacylglycerol kinase (EC 2.7.1.107), no gene assigned.
- ATP + 1,2-Dianteisopentadecanoyl-sn-glycerol → ADP + 1,2-dianteisopentadecanoyl-sn-glycerol 3-phosphate in the cytosol. anteisopentadecanoyl-Diacylglycerol kinase (EC 2.7.1.107), no gene assigned.
- ATP + 1,2-Diisohexadecanoyl-sn-glycerol → ADP + 1,2-diisohexadecanoyl-sn-glycerol 3-phosphate in the cytosol. isohexadecanoyl-Diacylglycerol kinase (EC 2.7.1.107), no gene assigned.
- 24 CDPglycerol + Diglucosyl-1,2 dipalmitoylglycerol → 24 CMP + Palmitoyllipoteichoic acid (n=24), linked, unsubstituted in the cytosol. palmitoyl-lipoteichoic acid synthesis (n=24), linked, unsubstituted (EC 2.7.8.12), no gene assigned.
- 24 UDP-glucose + Palmitoyllipoteichoic acid (n=24), linked, unsubstituted → 24 UDP + Palmitoyllipoteichoic acid (n=24), linked, glucose substituted in the cytosol. palmitoyl-lipoteichoic acid synthesis (n=24), linked, glucose substituted (EC 2.4.1.52), no gene assigned.
- 24 CDPglycerol + Diglucosyl-1,2 dimyristoylglycerol → 24 CMP + Myristoyllipoteichoic acid (n=24), linked, unsubstituted in the cytosol. myristoyl-lipoteichoic acid synthesis (n=24), linked, unsubstituted (EC 2.7.8.12), no gene assigned.
- 24 UDP-glucose + Myristoyllipoteichoic acid (n=24), linked, unsubstituted → 24 UDP + Myristoyllipoteichoic acid (n=24), linked, glucose substituted in the cytosol. myristoyl-lipoteichoic acid synthesis (n=24), linked, glucose substituted (EC 2.4.1.52), no gene assigned.
- 24 CDPglycerol + Diglucosyl-1,2 distearoylglycerol → 24 CMP + Stearoyllipoteichoic acid (n=24), linked, unsubstituted in the cytosol. stearoyl-lipoteichoic acid synthesis (n=24), linked, unsubstituted (EC 2.7.8.12), no gene assigned.
- 24 UDP-glucose + Stearoyllipoteichoic acid (n=24), linked, unsubstituted → 24 UDP + Stearoyllipoteichoic acid (n=24), linked, glucose substituted in the cytosol. stearoyl-lipoteichoic acid synthesis (n=24), linked, glucose substituted (EC 2.4.1.52), no gene assigned.
- 24 CDPglycerol + Diglucosyl-1,2 diisoheptadecanoylglycerol → 24 CMP + Isoheptadecanoyllipoteichoic acid (n=24), linked, unsubstituted in the cytosol. isoheptadecanoyl-lipoteichoic acid synthesis (n=24), linked, unsubstituted (EC 2.7.8.12), no gene assigned.
- 24 UDP-glucose + Isoheptadecanoyllipoteichoic acid (n=24), linked, unsubstituted → 24 UDP + Isoheptadecanoyllipoteichoic acid (n=24), linked, glucose substituted in the cytosol. isoheptadecanoyl-lipoteichoic acid synthesis (n=24), linked, glucose substituted (EC 2.4.1.52), no gene assigned.
- 24 CDPglycerol + Diglucosyl-1,2 dianteisoheptadecanoylglycerol → 24 CMP + Anteisoheptadecanoyllipoteichoic acid (n=24), linked, unsubstituted in the cytosol. anteisoheptadecanoyl-lipoteichoic acid synthesis (n=24), linked, unsubstituted (EC 2.7.8.12), no gene assigned.
- 24 UDP-glucose + Anteisoheptadecanoyllipoteichoic acid (n=24), linked, unsubstituted → 24 UDP + Anteisoheptadecanoyllipoteichoic acid (n=24), linked, glucose substituted in the cytosol. anteisoheptadecanoyl-lipoteichoic acid synthesis (n=24), linked, glucose substituted (EC 2.4.1.52), no gene assigned.
- 24 CDPglycerol + Diglucosyl-1,2 diisotetradecanoylglycerol → 24 CMP + Isotetradecanoyllipoteichoic acid (n=24), linked, unsubstituted in the cytosol. isotetradecanoyl-lipoteichoic acid synthesis (n=24), linked, unsubstituted (EC 2.7.8.12), no gene assigned.
- 24 UDP-glucose + Isotetradecanoyllipoteichoic acid (n=24), linked, unsubstituted → 24 UDP + Isotetradecanoyllipoteichoic acid (n=24), linked, glucose substituted in the cytosol. isotetradecanoyl-lipoteichoic acid synthesis (n=24), linked, glucose substituted (EC 2.4.1.52), no gene assigned.
- 24 CDPglycerol + Diglucosyl-1,2 diisopentadecanoylglycerol → 24 CMP + Isopentadecanoyllipoteichoic acid (n=24), linked, unsubstituted in the cytosol. isopentadecanoyl-lipoteichoic acid synthesis (n=24), linked, unsubstituted (EC 2.7.8.12), no gene assigned.
- 24 UDP-glucose + Isopentadecanoyllipoteichoic acid (n=24), linked, unsubstituted → 24 UDP + Isopentadecanoyllipoteichoic acid (n=24), linked, glucose substituted in the cytosol. isopentadecanoyl-lipoteichoic acid synthesis (n=24), linked, glucose substituted (EC 2.4.1.52), no gene assigned.
- 24 CDPglycerol + Diglucosyl-1,2 dianteisopentadecanoylglycerol → 24 CMP + Anteisopentadecanoyllipoteichoic acid (n=24), linked, unsubstituted in the cytosol. anteisopentadecanoyl-lipoteichoic acid synthesis (n=24), linked, unsubstituted (EC 2.7.8.12), no gene assigned.
- 24 UDP-glucose + Anteisopentadecanoyllipoteichoic acid (n=24), linked, unsubstituted → 24 UDP + Anteisopentadecanoyllipoteichoic acid (n=24), linked, glucose substituted in the cytosol. anteisopentadecanoyl-lipoteichoic acid synthesis (n=24), linked, glucose substituted (EC 2.4.1.52), no gene assigned.
- 24 CDPglycerol + Diglucosyl-1,2 diisohexadecanoylglycerol → 24 CMP + Isohexadecanoyllipoteichoic acid (n=24), linked, unsubstituted in the cytosol. isohexadecanoyl-lipoteichoic acid synthesis (n=24), linked, unsubstituted (EC 2.7.8.12), no gene assigned.
- 24 UDP-glucose + Isohexadecanoyllipoteichoic acid (n=24), linked, unsubstituted → 24 UDP + Isohexadecanoyllipoteichoic acid (n=24), linked, glucose substituted in the cytosol. isohexadecanoyl-lipoteichoic acid synthesis (n=24), linked, glucose substituted (EC 2.4.1.52), no gene assigned.
- ATP + CoA + H+ + fa1 → PPi + AMP + Iso-C14:0 CoA in the cytosol. fatty-acid--CoA ligase (Iso-C14:0) (EC 6.2.1.3), no gene assigned.
- ATP + CoA + H+ + fa4 → PPi + AMP + Anteiso-C15:0 CoA in the cytosol. fatty-acid--CoA ligase (anteiso-C15:0) (EC 6.2.1.3), no gene assigned.
- ATP + CoA + H+ + fa3 → PPi + AMP + Iso-C15:0 CoA in the cytosol. fatty-acid--CoA ligase (Iso-C15:0) (EC 6.2.1.3), no gene assigned.
- ATP + CoA + H+ + fa6 → PPi + AMP + Iso-C16:0 CoA in the cytosol. fatty-acid--CoA ligase (Iso-C16:0) (EC 6.2.1.3), no gene assigned.
- ATP + CoA + H+ + fa12 → PPi + AMP + Anteiso-C17:0 CoA in the cytosol. fatty-acid--CoA ligase (anteiso-C17:0) (EC 6.2.1.3), no gene assigned.
- ATP + CoA + H+ + fa11 → PPi + AMP + Iso-C17:0 CoA in the cytosol. fatty-acid--CoA ligase (Iso-C17:0) (EC 6.2.1.3), no gene assigned.
- S-Adenosyl-L-methionine + tRNA guanine → S-Adenosyl-homocysteine + H+ + tRNA containing N1-methylguanine in the cytosol. S-Adenosyl-L-methionine:tRNA (guanine-N1-)-methyltransferase (EC 2.1.1.31), no gene assigned.
- S-Adenosyl-L-methionine + tRNA guanine → S-Adenosyl-homocysteine + tRNA containing N7-methylguanine in the cytosol. S-Adenosyl-L-methionine:tRNA (guanine-N7-)-methyltransferase (EC 2.1.1.33), no gene assigned.
- S-Adenosyl-L-methionine + tRNA guanine → S-Adenosyl-homocysteine + H+ + tRNA containing 2'-O-methylguanosine in the cytosol. S-Adenosyl-L-methionine:tRNA (guanosine-2'-O-)-methyltransferase (EC 2.1.1.34), no gene assigned.
- NAD + 4-(Phosphonooxy)-threonine ⇌ NADH + CO2 + 3-Amino-2-oxopropyl phosphate in the cytosol. 4-(phosphonooxy)threonine:NAD oxidoreductase (EC 1.1.1.262), no gene assigned.
- Fe2+ + Protoporphyrin ⇌ Heme + 2 H+ in the cytosol. ferrochelatase, no gene assigned.
- PPi + AICAR ⇌ PRPP + C04051 in the cytosol. adenine phosphoribosyltransferase (EC 2.4.2.7), no gene assigned.
- H2O + Crotonyl-CoA ⇌ 3-Hydroxybutyryl-CoA in the cytosol. 3-Hydroxybutyryl-CoA-hydratase, no gene assigned.
- NAD + 3-Hydroxybutyryl-CoA ⇌ NADH + H+ + Acetoacetyl-CoA in the cytosol. 3-Hydroxybutyryl-CoA-reductase, no gene assigned.
- NADP + H+ + ferrodoxin (reduced form 4:2) ⇌ NADPH + ferrodoxin (oxidized form 4:2) in the cytosol. ferredoxin-NADP reductase (EC 1.18.1.2), no gene assigned.
- NADH + H+ + methylmenaquinone 7 → NAD + methymenaquinol 7 in the cytosol. NADH dehydrogenase (methylmenaquinone7 & no proton) (EC 1.6.99.3), no gene assigned.
- L-Proline + Ubiquinone-8 → H+ + 1-Pyrroline-5-carboxylate + Ubiquinol-8 in the cytosol. proline oxidase (EC 1.5.1.2), no gene assigned.
- 4-Aminobutanal + 1,3-Propanediamine + FADH2 → H2O + FAD + Spermidine in the cytosol. Spermidine dehydrogenase, no gene assigned.
- 2 Undecaprenyl-diphospho-N-acetylmuramoyl--N-acetylglucosamine-L-ala-D-glu-meso-2-6-diaminopimeloyl-D-ala-D-ala → 2 H+ + 2 Bactoprenyl diphosphate + two linked disacharide pentapeptide murein units (uncrosslinked, middle of chain) in the cytosol. Peptidoglycan subunit synthesis, no gene assigned.
- ATP + tRNA uridine + C15812 ⇌ PPi + AMP + C15811 + tRNA containing s2U in the cytosol. [enzyme]-S-sulfanylcysteine:tRNA-uridine sulfurtransferase(ATP-hydrolysing) (EC 2.8.1.4), no gene assigned.
- GDP + Mannosylfructose 6-phosphate → D-fructose-6-phosphate + GDP-mannose in the cytosol. GDP-mannose: D-fructose-6-phosphate 2-alpha-D-mannosyltransferase (EC 2.4.1.246), no gene assigned.